Histidine metabolism in an organism or community that the file does not name
Subsystem of ChargeInt (egreen18/LrGG_GEM), a genome-scale metabolic model of an organism or community that the file does not name. It holds 11 reactions and 11 genes.
The model file names no subsystems; reactions are grouped by the subsystem or pathway that their identifiers have in BiGG, VMH, KEGG or MetaCyc, so a group may be only a fragment of its pathway.

reaction | equation | compartment | EC | gene rule | PMID
R_ALLTAHr: Allantoate amidinohydrolase  reversible | H2O + Allantoate <=> Urea + (-)-Ureidoglycolate | cytosol | 3.5.3.4 | - | -
R_HISTP: Histidinol-phosphatase | H2O + L-Histidinol phosphate => Phosphate + L-Histidinol | cytosol | 3.1.3.15 | lcl_NC_013198_1_prot_WP_014569539_1_1187 | -
R_HISTD: Histidinol dehydrogenase | H2O + 2 NAD+ + L-Histidinol => 3 H+ + 2 NADH + L-Histidine | cytosol | 1.1.1.23 | lcl_NC_013198_1_prot_WP_014569645_1_1403 | -
R_NFORGLUAH: N-Formyl-L-glutamate amidohydrolase | H2O + N-Formyl-L-glutamate => L-Glutamate + 2 H+ + Formate | cytosol | 3.5.1.68 | lcl_NC_013198_1_prot_WP_005684282_1_1558 | -
R_PRPPS: Phosphoribosylpyrophosphate synthetase | ATP + Alpha-D-Ribose 5-phosphate <=> H+ + AMP + 5-Phospho-alpha-D-ribose 1-diphosphate | cytosol | 2.7.6.1 | lcl_NC_013198_1_prot_WP_005691037_1_2490 | -
R_ATPPRT: ATP phosphoribosyltransferase | ATP + 5-Phospho-alpha-D-ribose 1-diphosphate => Diphosphate + 1-(5-Phosphoribosyl)-ATP | cytosol | 2.4.2.17 | lcl_NC_013198_1_prot_WP_005687483_1_1404 | -
R_PRATPP: Phosphoribosyl-ATP pyrophosphatase | H2O + 1-(5-Phosphoribosyl)-ATP => H+ + Diphosphate + 1-(5-Phosphoribosyl)-AMP | cytosol | 3.6.1.31 | lcl_NC_013198_1_prot_WP_005687495_1_1397 or lcl_NC_013198_1_prot_WP_005687498_1_1396 | -
R_PRAMPC: Phosphoribosyl-AMP cyclohydrolase | H2O + 1-(5-Phosphoribosyl)-AMP => 1-(5-Phosphoribosyl)-5-[(5-phosphoribosylamino)methylideneamino]imidazole-4-carboxamide | cytosol | 3.5.4.19 | lcl_NC_013198_1_prot_WP_005687495_1_1397 | -
R_PRMICI: 1-(5-phosphoribosyl)-5-[(5-phosphoribosylamino)methylideneamino)imidazole-4-carboxamide isomerase | 1-(5-Phosphoribosyl)-5-[(5-phosphoribosylamino)methylideneamino]imidazole-4-carboxamide <=> 5-[(5-phospho-1-deoxyribulos-1-ylamino)methylideneamino]-1-(5-phosphoribosyl)imidazole-4-carboxamide | cytosol | 5.3.1.16 | lcl_NC_013198_1_prot_WP_005687491_1_1399 | -
R_IG3PS: Imidazole-glycerol-3-phosphate synthase | L-Glutamine + 5-[(5-phospho-1-deoxyribulos-1-ylamino)methylideneamino]-1-(5-phosphoribosyl)imidazole-4-carboxamide => L-Glutamate + H+ + 5-Amino-1-(5-Phospho-D-ribosyl)imidazole-4-carboxamide + D-erythro-1-(Imidazol-4-yl)glycerol 3-phosphate | cytosol | 4.1.3.- | lcl_NC_013198_1_prot_WP_005687489_1_1400 or lcl_NC_013198_1_prot_WP_005687493_1_1398 or (lcl_NC_013198_1_prot_WP_005687489_1_1400 and lcl_NC_013198_1_prot_WP_005687493_1_1398) | -
R_IGPDH: Imidazoleglycerol-phosphate dehydratase | D-erythro-1-(Imidazol-4-yl)glycerol 3-phosphate => H2O + 3-(Imidazol-4-yl)-2-oxopropyl phosphate | cytosol | 4.2.1.19 | lcl_NC_013198_1_prot_WP_005687487_1_1401 | -

Genes: lcl_NC_013198_1_prot_WP_005687483_1_1404, lcl_NC_013198_1_prot_WP_014569645_1_1403, lcl_NC_013198_1_prot_WP_014569539_1_1187, lcl_NC_013198_1_prot_WP_005687489_1_1400, lcl_NC_013198_1_prot_WP_005687493_1_1398, lcl_NC_013198_1_prot_WP_005687487_1_1401, lcl_NC_013198_1_prot_WP_005684282_1_1558, lcl_NC_013198_1_prot_WP_005687495_1_1397, lcl_NC_013198_1_prot_WP_005687498_1_1396, lcl_NC_013198_1_prot_WP_005687491_1_1399, lcl_NC_013198_1_prot_WP_005691037_1_2490